Pathway: Inositol phosphate metabolism - Pseudomonas chlororaphis subsp. aurantiaca
KEGG pathway pcp00562
Organism: Pseudomonas chlororaphis subsp. aurantiaca (Prokaryotes > Bacteria > other Gammaproteobacteria > Pseudomonas)
Derived from the reference map by orthology, which does not show that the pathway is active here.
Class: Metabolism > Carbohydrate metabolism

[Reactions]
1D-myo-Inositol 3-phosphate => myo-Inositol. 1D-myo-Inositol 3-phosphate + H2O <=> myo-Inositol + Orthophosphate (R01187, EC 3.1.3.25). Catalysed by myo-inositol-1(or 4)-monophosphatase: JM49_06415.
1-Phosphatidyl-D-myo-inositol => Inositol 1-phosphate. 1-Phosphatidyl-D-myo-inositol + H2O <=> Inositol 1-phosphate + 1,2-Diacyl-sn-glycerol (R03332, EC 3.1.4.3). Catalysed by phospholipase C: JM49_14820.
Inositol 1-phosphate => myo-Inositol. Inositol 1-phosphate + H2O <=> myo-Inositol + Orthophosphate (R01185, EC 3.1.3.25). Catalysed by myo-inositol-1(or 4)-monophosphatase: JM49_06415.
myo-Inositol 4-phosphate => myo-Inositol. myo-Inositol 4-phosphate + H2O <=> myo-Inositol + Orthophosphate (R01186, EC 3.1.3.25). Catalysed by myo-inositol-1(or 4)-monophosphatase: JM49_06415.
